Model Exported from COBRA Toolbox (emilpaulitz/PCM): MetaCyc:5-deoxystrigol biosynthesis
Organism: Arabidopsis thaliana
3 reactions and 3 genes.

1. beta-carotene 9-cis-all-trans isomerase, EC 5.2.1.14
   beta-Carotene <-> 9-cis-beta-Carotene  (chloroplast)
   Genes: D27 [AT1G03055]

2. 9-cis-beta-carotene:O2 oxidoreductase (9',10'-cleaving), EC 1.13.11.68
   O2, oxygen + 9-cis-beta-Carotene <-> 9-cis-10'-Apo-beta-carotenal + beta-Ionone  (chloroplast)
   Genes: CCD7 [AT2G44990]

3. 9-cis-10'-apo-beta-carotenal:O2 oxidoreductase (14,15-cleaving, carlactone-forming), EC 1.13.11.69
   2 O2, oxygen + 9-cis-10'-Apo-beta-carotenal <-> Carlactone + (2E,4E,6E)-7-Hydroxy-4-methylhepta-2,4,6-trienal  (chloroplast)
   Genes: CCD8 [AT4G32810]